One subsystem of SRR9205911.asm1 (Gibbons-Lab/2021_microbiome_course_data), a genome-scale metabolic model of an organism or community that the file does not name: 3 reactions and 2 genes.
The model file names no subsystems; reactions are grouped by the subsystem or pathway that their identifiers have in BiGG, VMH, KEGG or MetaCyc, so a group may be only a fragment of its pathway.

1. Alpha-N-arabinofuranosidase
   Alpha-L-Arabinan (3 subunits) + 2 H2O -> 3 L-Arabinose  (extracellular space)
   Genes: k141_59_21

2. D-arabinitol transport in via proton symporter
   D-Arabitol [extracellular space] + H+ [extracellular space] -> D-Arabitol [cytosol] + H+ [cytosol]
   Genes: k141_55_203

3. D-arabitol dehydrogenase, EC 1.1.1.11
   D-Arabitol + NAD+ <-> H+ + NADH + D-Xylulose  (cytosol)

Subsystem: Pentose and glucuronate interconversions